pyruvate fermentation to (R)-acetoin II in an organism or community that the file does not name
Subsystem of AC (cumbof/muODE), a genome-scale metabolic model of an organism or community that the file does not name. It holds 7 reactions and 5 genes.

1. pyruvate:pyruvate acetaldehydetransferase (decarboxylating) (rxn00003_c0), EC 2.2.1.6
   H+ + 2 Pyruvate -> CO2 + ALCTT  (cytosol)
   Genes: CP102254_1_1445 or CP102254_1_1988 or CP102254_1_2112
   KEGG R00006; MetaNetX MNXR106335

2. 2-Acetolactate pyruvate-lyase (carboxylating) (rxn02185_c0), EC 2.2.1.6
   ALCTT + TPP <-> Pyruvate + 2-Hydroxyethyl-ThPP  (cytosol)
   Genes: CP102254_1_1445 or CP102254_1_1988 or CP102254_1_2112
   KEGG R03050; MetaNetX MNXR107912

3. pyruvate:thiamin diphosphate acetaldehydetransferase (decarboxylating) (rxn00011_c0), EC 2.2.1.6
   H+ + Pyruvate + TPP -> CO2 + 2-Hydroxyethyl-ThPP  (cytosol)
   Genes: (CP102254_1_1445 or CP102254_1_1988 or CP102254_1_2112) and CP102254_1_1758 and CP102254_1_1759
   KEGG R00014; MetaNetX MNXR102428

4. (S)-2-Aceto-2-hydroxybutanoate pyruvate-lyase (carboxylating) (rxn03194_c0), EC 2.2.1.6
   2-Hydroxyethyl-ThPP + 2-Oxobutyrate <-> TPP + 2-Aceto-2-hydroxybutanoate  (cytosol)
   Genes: CP102254_1_1445 or CP102254_1_1988 or CP102254_1_2112

5. (S)-2-Acetolactate pyruvate-lyase (carboxylating) (rxn15491_c0), EC 2.2.1.6
   TPP + (2S)-2-hydroxy-2-methyl-3-oxobutanoate <-> Pyruvate + 2-Hydroxyethyl-ThPP  (cytosol)
   Genes: CP102254_1_1445 or CP102254_1_1988 or CP102254_1_2112

6. pyruvate:2-oxobutanoate acetaldehydetransferase (decarboxylating) (rxn08043_c0), EC 2.2.1.6
   H+ + Pyruvate + 2-Oxobutyrate -> CO2 + 2-Aceto-2-hydroxybutanoate  (cytosol)
   Genes: CP102254_1_1445 or CP102254_1_1988 or CP102254_1_2112

7. pyruvate:pyruvate acetaldehydetransferase (decarboxylating) (rxn15021_c0), EC 2.2.1.6
   H+ + 2 Pyruvate -> CO2 + (2S)-2-hydroxy-2-methyl-3-oxobutanoate  (cytosol)
   Genes: CP102254_1_1445 or CP102254_1_1988 or CP102254_1_2112